Cardiolipin Biosynthesis CL(20:4(5Z,8Z,11Z,14Z)/22:5(7Z,10Z,13Z,16Z,19Z)/18:4(6Z,9Z,12Z,15Z)/20:3(11Z,14Z,17Z)) (SMP0341744)

Organism: Mus musculus
Category: Metabolite Pathway / Metabolic

Summary
Cardiolipin (CL) is an important component of the inner mitochondrial membrane where it constitutes about 20% of the total lipid composition. It is essential for the optimal function of numerous enzymes that are involved in mitochondrial energy metabolism (Wikipedia). Cardiolipin biosynthesis occurs mainly in the mitochondria, but there also exists an alternative synthesis route for CDP-diacylglycerol that takes place in the endoplasmic reticulum. This second route may supplement this pathway. All membrane-localized enzymes are coloured dark green in the image. First, dihydroxyacetone phosphate (or glycerone phosphate) from glycolysis is used by the cytosolic enzyme glycerol-3-phosphate dehydrogenase [NAD(+)] to synthesize sn-glycerol 3-phosphate. Second, the mitochondrial outer membrane enzyme glycerol-3-phosphate acyltransferase esterifies an acyl-group to the sn-1 position of sn-glycerol 3-phosphate to form 1-acyl-sn-glycerol 3-phosphate (lysophosphatidic acid or LPA). Third, the enzyme 1-acyl-sn-glycerol-3-phosphate acyltransferase converts LPA into phosphatidic acid (PA or 1,2-diacyl-sn-glycerol 3-phosphate) by esterifying an acyl-group to the sn-2 position of the glycerol backbone. PA is then transferred to the inner mitochondrial membrane to continue cardiolipin synthesis. Fourth, magnesium-dependent phosphatidate cytidylyltransferase catalyzes the conversion of PA into CDP-diacylglycerol. Fifth, CDP-diacylglycerol--glycerol-3-phosphate 3-phosphatidyltransferase synthesizes phosphatidylglycerophosphate (PGP). Sixth, phosphatidylglycerophosphatase and protein-tyrosine phosphatase dephosphorylates PGP to form phosphatidylglycerol (PG). Last, cardiolipin synthase catalyzes the synthesis of cardiolipin by transferring a phosphatidyl group from a second CDP-diacylglycerol to PG. It requires a divalent metal cation cofactor.

Reactions among these elements
1. Dihydroxyacetone phosphate + NADH => Glycerol 3-phosphate + NAD; catalyst: Glycerol-3-phosphate dehydrogenase [NAD(+)], cytoplasmic (Gpd1)
2. Arachidonyl-CoA + Glycerol 3-phosphate => Coenzyme A + LysoPA(20:4(5Z,8Z,11Z,14Z)/0:0); catalyst: Glycerol-3-phosphate acyltransferase (Gpam)
3. LysoPA(20:4(5Z,8Z,11Z,14Z)/0:0) + Clupanodonoyl-CoA => PA(20:4(5Z,8Z,11Z,14Z)/22:5(7Z,10Z,13Z,16Z,19Z)) + Coenzyme A; catalyst: 1-Acyl-sn-glycerol-3-phosphate acyltransferase epsilon (Agpat5)
4. Cytidine triphosphate + PA(20:4(5Z,8Z,11Z,14Z)/22:5(7Z,10Z,13Z,16Z,19Z)) => Pyrophosphate + CDP-DG(20:4(5Z,8Z,11Z,14Z)/22:5(7Z,10Z,13Z,16Z,19Z)); catalyst: Phosphatidate cytidylyltransferase 2 (Cds2)
5. CDP-DG(20:4(5Z,8Z,11Z,14Z)/22:5(7Z,10Z,13Z,16Z,19Z)) + Glycerol 3-phosphate => PGP(20:4(5Z,8Z,11Z,14Z)/22:5(7Z,10Z,13Z,16Z,19Z)) + Cytidine monophosphate; catalyst: CDP-diacylglycerol--glycerol-3-phosphate 3-phosphatidyltransferase, mitochondrial (Pgs1)

Proteins
Glycerol-3-phosphate dehydrogenase [NAD(+)], cytoplasmic (Gpd1, P13707); Glycerol-3-phosphate dehydrogenase [NAD(+)], cytoplasmic (Gpd1, Q5DTS5); 1-Acyl-sn-glycerol-3-phosphate acyltransferase epsilon (Agpat5, Q9D1E8); 1-acyl-sn-glycerol-3-phosphate acyltransferase epsilon (Agpat5, Q8CGN6); Phosphatidate cytidylyltransferase 2 (Cds2, Q99L43); Phosphatidate cytidylyltransferase 2 (Cds2, Q6NSU1); CDP-diacylglycerol--glycerol-3-phosphate 3-phosphatidyltransferase, mitochondrial (Pgs1, Q8BHF7); CDP-diacylglycerol--glycerol-3-phosphate 3-phosphatidyltransferase, mitochondrial (Pgs1, Q8R4R7); Phosphatidylglycerophosphatase and protein-tyrosine phosphatase 1 (Ptpmt1, Q66GT5); Phosphatidylglycerophosphatase and protein-tyrosine phosphatase 1 (Ptpmt1, Q9D622); Glycerol-3-phosphate acyltransferase; Cardiolipin synthase

Genes in the diagram
Gpam, Crls1

Metabolites
Arachidonyl-CoA; CDP-DG(20:4(5Z,8Z,11Z,14Z)/22:5(7Z,10Z,13Z,16Z,19Z)); Clupanodonoyl-CoA; Coenzyme A; Cytidine monophosphate; Cytidine triphosphate; Dihydroxyacetone phosphate; Glycerol 3-phosphate; Hydrogen Ion; LysoPA(20:4(5Z,8Z,11Z,14Z)/0:0); NAD; NADH; PA(20:4(5Z,8Z,11Z,14Z)/22:5(7Z,10Z,13Z,16Z,19Z)); PG(16:0/16:0); PGP(20:4(5Z,8Z,11Z,14Z)/22:5(7Z,10Z,13Z,16Z,19Z)); Phosphate; Pyrophosphate; Water

References
PMID 3027100, PMID 3755721, PMID 3015943, PMID 1721057, PMID 16682971, PMID 16141072